One subsystem of Yersinia_pestis_CO92_SEED_model (yw595/SEED), a genome-scale metabolic model of Yersinia pestis CO92: 13 reactions and 13 genes.

reaction | equation | compartment | EC | gene rule | PMID
(S)-malate:NAD+ oxidoreductase | NAD + L-Malate <=> NADH + Oxaloacetate + H+ | cytosol | 1.1.1.299, 1.1.1.37 | peg.3491 | -
Citrate oxaloacetate-lyase ((pro-3S)-CH2COO- -> acetyl-CoA) | H2O + Acetyl-CoA + Oxaloacetate => CoA + H+ + Citrate | cytosol | 2.3.3.3 | peg.1237 | -
citrate hydro-lyase | Citrate <=> Isocitrate | cytosol | 4.2.1.3 | peg.2279 and peg.3393 | -
Isocitrate:NADP+ oxidoreductase (decarboxylating) | NADP + Isocitrate <=> NADPH + H+ + Oxalosuccinate | cytosol | 1.1.1.42 | peg.1738 | -
Oxalosuccinate:NADP+ oxidoreductase (decarboxylating) | H+ + Oxalosuccinate => CO2 + 2-Oxoglutarate | cytosol | 1.1.1.42 | peg.1738 | -
2-Oxoglutarate:Thiamin diphosphate 2-oxidoreductase(decarboxylating | 2-Oxoglutarate + TPP + H+ => CO2 + 3-Carboxy-1-hydroxypropyl-ThPP | cytosol | 1.2.4.2 | peg.1242 | -
3-Carboxy-1-hydroxypropyl-ThPP:lipoamde | Lipoamide + 3-Carboxy-1-hydroxypropyl-ThPP <=> TPP + S-Succinyldihydrolipoamide | cytosol | 1.2.4.2 | peg.1242 | -
succinyl-CoA:enzyme N6-(dihydrolipoyl)lysine S-succinyltransferase | Succinyl-CoA + Dihydrolipoamide <=> CoA + S-Succinyldihydrolipoamide | cytosol | 2.3.1.61 | peg.1243 | -
isocitrate hydro-lyase | Isocitrate <=> H2O + cis-Aconitate | cytosol | 4.2.1.3 | (peg.2279) or (peg.3393) | -
citrate hydro-lyase | Citrate <=> H2O + cis-Aconitate | cytosol | 4.2.1.3 | (peg.2279) or (peg.3393) | -
(S)-Malate hydro-lyase | L-Malate <=> H2O + Fumarate | cytosol | 4.2.1.2 | (peg.2317) or (peg.3317) | -
Succinate:CoA ligase (ADP-forming) | ATP + CoA + Succinate <=> ADP + Phosphate + Succinyl-CoA | cytosol | 6.2.1.5 | peg.1244 and peg.1245 | -
Dihydrolipoamide:NAD+ oxidoreductase | NAD + Dihydrolipoamide <=> NADH + H+ + Lipoamide | cytosol | 1.8.1.4 | (peg.3395) or (peg.3878) | -

Genes: peg.1738, peg.2279, peg.3393, peg.3491, peg.2317, peg.3317, peg.1237, peg.1244, peg.1245, peg.3395, peg.3878, peg.1243, peg.1242

Subsystem: TCA Cycle